# Biosynthesis of cofactors - Streptomyces antimycoticus (part 2 of 2)
KEGG pathway sant01240
Organism: Streptomyces antimycoticus (Prokaryotes > Bacteria > Actinomycetota > Streptomyces)
Derived from the reference map by orthology, which does not show that the pathway is active here.
Only part of this genome's gene assignments is listed here.

## Heme biosynthesis, plants and bacteria, glutamate => heme (module M00121, partly present)
9. Protoporphyrinogen IX => Protoporphyrin. Protoporphyrinogen IX + 3 Oxygen <=> Protoporphyrin + 3 Hydrogen peroxide (R03222, EC 1.3.3.4). Catalysed by protoporphyrinogen/coproporphyrinogen III oxidase: hemG.
10. Protoporphyrin => Heme. Protoporphyrin + Fe2+ <=> Heme + 2 H+ (R00310, EC 4.98.1.1). Catalysed by protoporphyrin/coproporphyrin ferrochelatase: QR300_12530.

## De novo pyrimidine biosynthesis, glutamine (+ PRPP) => UMP (module M00051, partly present)
1. L-Glutamine => Carbamoyl phosphate. 2 ATP + L-Glutamine + HCO3- + H2O <=> 2 ADP + Orthophosphate + L-Glutamate + Carbamoyl phosphate (R00575, EC 6.3.5.5). Catalysed by carbamoyl-phosphate synthase large subunit: carB (QR300_08540); carbamoyl-phosphate synthase small subunit: carA (QR300_08545).
2. Carbamoyl phosphate => N-Carbamoyl-L-aspartate. Carbamoyl phosphate + L-Aspartate <=> Orthophosphate + N-Carbamoyl-L-aspartate (R01397, EC 2.1.3.2). Catalysed by aspartate carbamoyltransferase catalytic subunit: QR300_08560.
3. N-Carbamoyl-L-aspartate => (S)-Dihydroorotate. (S)-Dihydroorotate + H2O <=> N-Carbamoyl-L-aspartate (R01993, EC 3.5.2.3). Catalysed by dihydroorotase: QR300_08555, QR300_10015.
4. (S)-Dihydroorotate => Orotate. (S)-Dihydroorotate + Quinone <=> Orotate + Hydroquinone (R01868, EC 1.3.5.2). Catalysed by dihydroorotate dehydrogenase: QR300_08535.
5. Orotate + 5-Phospho-alpha-D-ribose 1-diphosphate => Orotidine 5'-phosphate. Orotidine 5'-phosphate + Diphosphate <=> Orotate + 5-Phospho-alpha-D-ribose 1-diphosphate (R01870, EC 2.4.2.10). Catalysed by orotate phosphoribosyltransferase: pyrE (QR300_20800).
6. Orotidine 5'-phosphate => UMP. Orotidine 5'-phosphate <=> UMP + CO2 (R00965, EC 4.1.1.23). Catalysed by orotidine-5'-phosphate decarboxylase: pyrF (QR300_08530).

## Pimeloyl-ACP biosynthesis, BioC-BioH pathway, malonyl-ACP => pimeloyl-ACP (module M00572, partly present)
1. Malonyl-[acyl-carrier protein] => Malonyl-[acp] methyl ester. Reaction R09543.
2. Malonyl-[acp] methyl ester => 3-Ketoglutaryl-[acp] methyl ester. Malonyl-[acp] methyl ester + Malonyl-[acyl-carrier protein] <=> 3-Ketoglutaryl-[acp] methyl ester + CO2 + Acyl-carrier protein (R10115, EC 2.3.1.179). Catalysed by 3-oxoacyl-[acyl-carrier-protein] synthase II: QR300_02480, QR300_08245, QR300_23955, QR300_23965, QR300_26870, QR300_26880, QR300_26890, fabF (QR300_29770).
3. 3-Ketoglutaryl-[acp] methyl ester => 3-Hydroxyglutaryl-[acp] methyl ester. 3-Ketoglutaryl-[acp] methyl ester + NADPH + H+ <=> 3-Hydroxyglutaryl-[acp] methyl ester + NADP+ (R10116, EC 1.1.1.100). Catalysed by 3-oxoacyl-[acyl-carrier protein] reductase: QR300_00620, QR300_00895, QR300_02035, QR300_02270, QR300_03155, QR300_08290, QR300_17880, fabG (QR300_23995), fabG (QR300_26945), QR300_27110, QR300_32680, fabG (QR300_32840), QR300_37690, fabG (QR300_37775), QR300_38265.
4. 3-Hydroxyglutaryl-[acp] methyl ester => Enoylglutaryl-[acp] methyl ester. 3-Hydroxyglutaryl-[acp] methyl ester <=> Enoylglutaryl-[acp] methyl ester + H2O (R10117, EC 4.2.1.59). Catalysed by 3-hydroxyacyl-[acyl-carrier-protein] dehydratase: QR300_23985, QR300_23990, QR300_26935, QR300_26940.
5. Enoylglutaryl-[acp] methyl ester => Glutaryl-[acp] methyl ester. Reaction R10118.
6. Glutaryl-[acp] methyl ester => 3-Ketopimeloyl-[acp] methyl ester. Glutaryl-[acp] methyl ester + Malonyl-[acyl-carrier protein] <=> 3-Ketopimeloyl-[acp] methyl ester + CO2 + Acyl-carrier protein (R10119, EC 2.3.1.179). Catalysed by 3-oxoacyl-[acyl-carrier-protein] synthase II: QR300_02480, QR300_08245, QR300_23955, QR300_23965, QR300_26870, QR300_26880, QR300_26890, fabF.
7. 3-Ketopimeloyl-[acp] methyl ester => 3-Hydroxypimeloyl-[acp] methyl ester. 3-Ketopimeloyl-[acp] methyl ester + NADPH + H+ <=> 3-Hydroxypimeloyl-[acp] methyl ester + NADP+ (R10120, EC 1.1.1.100). Catalysed by 3-oxoacyl-[acyl-carrier protein] reductase: QR300_00620, QR300_00895, QR300_02035, QR300_02270, QR300_03155, QR300_08290, QR300_17880, fabG, QR300_27110, QR300_32680, QR300_37690, QR300_38265.
8. 3-Hydroxypimeloyl-[acp] methyl ester => Enoylpimeloyl-[acp] methyl ester. 3-Hydroxypimeloyl-[acp] methyl ester <=> Enoylpimeloyl-[acp] methyl ester + H2O (R10121, EC 4.2.1.59). Catalysed by 3-hydroxyacyl-[acyl-carrier-protein] dehydratase: QR300_23985, QR300_23990, QR300_26935, QR300_26940.
9. Enoylpimeloyl-[acp] methyl ester => Pimeloyl-[acyl-carrier protein] methyl ester. Reaction R10122.
10. Pimeloyl-[acyl-carrier protein] methyl ester => Pimeloyl-[acyl-carrier protein]. Reaction R09725.

## NAD biosynthesis, tryptophan => quinolinate => NAD (module M00912, partly present)
1. L-Tryptophan => L-Formylkynurenine. L-Tryptophan + Oxygen <=> L-Formylkynurenine (R00678, EC 1.13.11.11). Catalysed by tryptophan 2,3-dioxygenase: QR300_20780.
2. L-Formylkynurenine => L-Kynurenine. Reaction R01959.
3. L-Kynurenine => 3-Hydroxy-L-kynurenine. Reaction R01960.
4. 3-Hydroxy-L-kynurenine => 3-Hydroxyanthranilate. 3-Hydroxy-L-kynurenine + H2O <=> 3-Hydroxyanthranilate + L-Alanine (R02668, EC 3.7.1.3). Catalysed by kynureninase: kynU (QR300_20775).
5. 3-Hydroxyanthranilate => 2-Amino-3-carboxymuconate semialdehyde. 3-Hydroxyanthranilate + Oxygen <=> 2-Amino-3-carboxymuconate semialdehyde (R02665, EC 1.13.11.6). Catalysed by 3-hydroxyanthranilate 3,4-dioxygenase: QR300_10295.
6. 2-Amino-3-carboxymuconate semialdehyde => Quinolinate. Quinolinate + H2O <=> 2-Amino-3-carboxymuconate semialdehyde (R04293). Non-enzymatic.
7. Quinolinate => Nicotinate D-ribonucleotide. Reaction R03348 (nadC), as in step 3 of module M00115.
8. Nicotinate D-ribonucleotide => Deamino-NAD+. Reaction R03005 (nadD), as in step 4 of module M00115.
9. Deamino-NAD+ => NAD+. Reaction R00257 (QR300_30710), as in step 5 of module M00115.

## Thiamine biosynthesis, prokaryotes, AIR (+ DXP/glycine) => TMP/TPP (module M00895, partly present)
1. Sulfur-carrier protein => Adenylyl-[sulfur-carrier protein]. Reaction R07459.
2. Adenylyl-[sulfur-carrier protein] => Thiocarboxy-[sulfur-carrier protein]. Reaction R07461.
3. New starting compound: Glycine => Iminoglycine. Glycine + Oxygen <=> Iminoglycine + Hydrogen peroxide (R07463, EC 1.4.3.19). Catalysed by glycine oxidase: thiO (QR300_31365).
4. 1-Deoxy-D-xylulose 5-phosphate + Iminoglycine + Thiocarboxy-[sulfur-carrier protein] => 2-[(2R,5Z)-2-Carboxy-4-methylthiazol-5(2H)-ylidene]ethyl phosphate. 1-Deoxy-D-xylulose 5-phosphate + Iminoglycine + Thiocarboxy-[sulfur-carrier protein] <=> 2-[(2R,5Z)-2-Carboxy-4-methylthiazol-5(2H)-ylidene]ethyl phosphate + Sulfur-carrier protein + 2 H2O (R10247, EC 2.8.1.10). Catalysed by thiazole synthase: QR300_31355.
5. 2-[(2R,5Z)-2-Carboxy-4-methylthiazol-5(2H)-ylidene]ethyl phosphate => 2-(2-Carboxy-4-methylthiazol-5-yl)ethyl phosphate. Reaction R09977.
6. New starting compound: Aminoimidazole ribotide => 4-Amino-2-methyl-5-(phosphooxymethyl)pyrimidine. Aminoimidazole ribotide + S-Adenosyl-L-methionine <=> 4-Amino-2-methyl-5-(phosphooxymethyl)pyrimidine + 5'-Deoxyadenosine + L-Methionine + Formate + CO (R03472, EC 4.1.99.17). Catalysed by phosphomethylpyrimidine synthase: thiC (QR300_22210).
7. 4-Amino-2-methyl-5-(phosphooxymethyl)pyrimidine => 4-Amino-5-hydroxymethyl-2-methylpyrimidine diphosphate. ATP + 4-Amino-2-methyl-5-(phosphooxymethyl)pyrimidine <=> ADP + 4-Amino-5-hydroxymethyl-2-methylpyrimidine diphosphate (R04509, EC 2.7.4.7). Catalysed by hydroxymethylpyrimidine/phosphomethylpyrimidine kinase: thiD (QR300_13765), thiD (QR300_34585).
8. 4-Amino-5-hydroxymethyl-2-methylpyrimidine diphosphate + 2-(2-Carboxy-4-methylthiazol-5-yl)ethyl phosphate => Thiamin monophosphate. 4-Amino-5-hydroxymethyl-2-methylpyrimidine diphosphate + 2-(2-Carboxy-4-methylthiazol-5-yl)ethyl phosphate <=> Thiamin monophosphate + Diphosphate + CO2 (R10712, EC 2.5.1.3). Catalysed by thiamine-phosphate pyrophosphorylase: thiE (QR300_31380).
9. Thiamin monophosphate => Thiamin diphosphate. ATP + Thiamin monophosphate <=> ADP + Thiamin diphosphate (R00617, EC 2.7.4.16). Catalysed by thiamine-monophosphate kinase: QR300_13770.

## Pantothenate biosynthesis, valine/L-aspartate => pantothenate (module M00119, partly present)
1. L-Valine <=> 3-Methyl-2-oxobutanoic acid. L-Valine + 2-Oxoglutarate <=> 3-Methyl-2-oxobutanoic acid + L-Glutamate (R01214, EC 2.6.1.42). Catalysed by branched-chain amino acid aminotransferase: QR300_08865, QR300_13935.
2. 3-Methyl-2-oxobutanoic acid => 2-Dehydropantoate. 5,10-Methylenetetrahydrofolate + 3-Methyl-2-oxobutanoic acid + H2O <=> Tetrahydrofolate + 2-Dehydropantoate (R01226, EC 2.1.2.11). Catalysed by 3-methyl-2-oxobutanoate hydroxymethyltransferase: panB (QR300_30680).
3. 2-Dehydropantoate => (R)-Pantoate. (R)-Pantoate + NADP+ <=> 2-Dehydropantoate + NADPH + H+ (R02472, EC 1.1.1.169). Catalysed by 2-dehydropantoate 2-reductase: QR300_05000.
4. New starting compound: L-Aspartate => beta-Alanine. Reaction R00489.
5. (R)-Pantoate + beta-Alanine => Pantothenate. ATP + (R)-Pantoate + beta-Alanine <=> AMP + Diphosphate + Pantothenate (R02473, EC 6.3.2.1). Catalysed by pantoate--beta-alanine ligase: panC (QR300_23595).

## Molybdenum cofactor biosynthesis, GTP => molybdenum cofactor (module M00880, partly present)
1. GTP => (8S)-3',8-Cyclo-7,8-dihydroguanosine 5'-triphosphate. GTP + S-Adenosyl-L-methionine + Reduced acceptor <=> (8S)-3',8-Cyclo-7,8-dihydroguanosine 5'-triphosphate + 5'-Deoxyadenosine + L-Methionine + Acceptor (R09394, EC 4.1.99.22). Catalysed by GTP 3',8-cyclase: moaA (QR300_32740).
2. (8S)-3',8-Cyclo-7,8-dihydroguanosine 5'-triphosphate => Precursor Z. (8S)-3',8-Cyclo-7,8-dihydroguanosine 5'-triphosphate + H2O <=> Precursor Z + Diphosphate (R11372, EC 4.6.1.17). Catalysed by cyclic pyranopterin monophosphate synthase: moaC (QR300_17795).
3. Precursor Z => Molybdopterin. Precursor Z + 2 Thiocarboxy-[sulfur-carrier protein] <=> Molybdopterin + 2 Sulfur-carrier protein (R09395, EC 2.8.1.12). Catalysed by molybdopterin synthase catalytic subunit: QR300_15890.
4. Molybdopterin => Adenylated molybdopterin. Reaction R09726.
5. Adenylated molybdopterin => Molybdoenzyme molybdenum cofactor. Adenylated molybdopterin + Molybdate <=> Molybdoenzyme molybdenum cofactor + AMP + H2O (R09735, EC 2.10.1.1). Catalysed by molybdopterin molybdotransferase: QR300_17800, QR300_21645.

## C1-unit interconversion, prokaryotes (module M00140, partly present)
1. Tetrahydrofolate => 5,10-Methylenetetrahydrofolate. 5,10-Methylenetetrahydrofolate + Glycine + H2O <=> Tetrahydrofolate + L-Serine (R00945, EC 2.1.2.1). Catalysed by glycine hydroxymethyltransferase: glyA (QR300_14235), glyA (QR300_14940), glyA (QR300_24905).
2. 5,10-Methylenetetrahydrofolate <=> 5,10-Methenyltetrahydrofolate. 5,10-Methylenetetrahydrofolate + NADP+ <=> 5,10-Methenyltetrahydrofolate + NADPH (R01220, EC 1.5.1.5). Catalysed by methylenetetrahydrofolate dehydrogenase (NADP+) / methenyltetrahydrofolate cyclohydrolase: QR300_24805.
3. 5,10-Methenyltetrahydrofolate <=> 10-Formyltetrahydrofolate. 5,10-Methenyltetrahydrofolate + H2O <=> 10-Formyltetrahydrofolate + H+ (R01655, EC 3.5.4.9). Catalysed by methylenetetrahydrofolate dehydrogenase (NADP+) / methenyltetrahydrofolate cyclohydrolase: QR300_24805.
4. 10-Formyltetrahydrofolate => Tetrahydrofolate. Reaction R00943.

## Further reactions
(1R,6R)-6-Hydroxy-2-succinylcyclohexa-2,4-diene-1-carboxylate => 2-Succinylbenzoate. 2-Succinylbenzoate + H2O <=> (1R,6R)-6-Hydroxy-2-succinylcyclohexa-2,4-diene-1-carboxylate (R04031, EC 4.2.1.113). Catalysed by o-succinylbenzoate synthase: menC (QR300_34865).
Demethylmenaquinol => Menaquinol. Demethylmenaquinol + S-Adenosyl-L-methionine <=> Menaquinol + S-Adenosyl-L-homocysteine (R09736, EC 2.1.1.163). Catalysed by demethylmenaquinone methyltransferase / 2-methoxy-6-polyprenyl-1,4-benzoquinol methylase: QR300_19450.
4-Hydroxybenzoate + all-trans-Polyprenyl diphosphate => 4-Hydroxy-3-polyprenylbenzoate. all-trans-Polyprenyl diphosphate + 4-Hydroxybenzoate <=> 4-Hydroxy-3-polyprenylbenzoate + Diphosphate (R05000, EC 2.5.1.39). Catalysed by 4-hydroxybenzoate polyprenyltransferase: mqnP (QR300_19550).
4-Hydroxy-3-polyprenylbenzoate => 2-Polyprenylphenol. 2-Polyprenylphenol + CO2 <=> 4-Hydroxy-3-polyprenylbenzoate (R04985, EC 4.1.1.98). Catalysed by 4-hydroxy-3-polyprenylbenzoate decarboxylase: QR300_19555; flavin prenyltransferase: QR300_19545, QR300_40460.
2-Methoxy-6-all-trans-polyprenyl-1,4-benzoquinol => 5-Methoxy-2-methyl-3-(all-trans-polyprenyl)benzene-1,4-diol. S-Adenosyl-L-methionine + 2-Methoxy-6-all-trans-polyprenyl-1,4-benzoquinol <=> S-Adenosyl-L-homocysteine + 5-Methoxy-2-methyl-3-(all-trans-polyprenyl)benzene-1,4-diol (R09737, EC 2.1.1.201). Catalysed by demethylmenaquinone methyltransferase / 2-methoxy-6-polyprenyl-1,4-benzoquinol methylase: QR300_19450.
D-Fructose 6-phosphate => D-Mannose 6-phosphate. D-Mannose 6-phosphate <=> D-Fructose 6-phosphate (R00772, EC 5.3.1.8). Catalysed by mannose-6-phosphate isomerase: manA (QR300_25885).
D-Mannose 1-phosphate => GDP-mannose. GTP + D-Mannose 1-phosphate <=> Diphosphate + GDP-mannose (R00885, EC 2.7.7.13). Catalysed by mannose-1-phosphate guanylyltransferase: QR300_25815.
7,8-Dihydroneopterin => 6-(Hydroxymethyl)-7,8-dihydropterin. 7,8-Dihydroneopterin <=> Glycolaldehyde + 6-(Hydroxymethyl)-7,8-dihydropterin (R03504, EC 4.1.2.25). Catalysed by 7,8-dihydroneopterin aldolase/epimerase/oxygenase: folB (QR300_23500).
6-(Hydroxymethyl)-7,8-dihydropterin => Dihydropteroate. 6-(Hydroxymethyl)-7,8-dihydropterin + 4-Aminobenzoate <=> Dihydropteroate + H2O (R03066, EC 2.5.1.15). Catalysed by dihydropteroate synthase: folP (QR300_16190), folP (QR300_23510).
6-Hydroxymethyl-7,8-dihydropterin diphosphate => Dihydropteroate. 6-Hydroxymethyl-7,8-dihydropterin diphosphate + 4-Aminobenzoate <=> Diphosphate + Dihydropteroate (R03067, EC 2.5.1.15). Catalysed by dihydropteroate synthase: folP.
Dihydropteroate => Dihydrofolate. ATP + Dihydropteroate + L-Glutamate <=> ADP + Orthophosphate + Dihydrofolate (R02237, EC 6.3.2.12, 6.3.2.17). Catalysed by dihydrofolate synthase / folylpolyglutamate synthase: QR300_28320.
D-Glucose 1-phosphate => UDP-glucose. UTP + D-Glucose 1-phosphate <=> Diphosphate + UDP-glucose (R00289, EC 2.7.7.9). Catalysed by UTP--glucose-1-phosphate uridylyltransferase: galU (QR300_17805).
UDP-glucose => UDP-glucuronate. UDP-glucose + H2O + 2 NAD+ <=> UDP-glucuronate + 2 NADH + 2 H+ (R00286, EC 1.1.1.22). Catalysed by UDPglucose 6-dehydrogenase: QR300_25760, QR300_38135.
2-Oxo-3-hydroxy-4-phosphobutanoate <=> O-Phospho-4-hydroxy-L-threonine. O-Phospho-4-hydroxy-L-threonine + 2-Oxoglutarate <=> 2-Oxo-3-hydroxy-4-phosphobutanoate + L-Glutamate (R05085, EC 2.6.1.52). Catalysed by phosphoserine aminotransferase: serC (QR300_24400).
Pyridoxine phosphate => Pyridoxal phosphate. Pyridoxine phosphate + Oxygen <=> Hydrogen peroxide + Pyridoxal phosphate (R00278, EC 1.4.3.5). Catalysed by pyridoxamine 5'-phosphate oxidase: QR300_18425, pdxH (QR300_24480).
(2S)-2-Phospholactate => (2S)-Lactyl-2-diphospho-5'-guanosine. (2S)-2-Phospholactate + GTP <=> (2S)-Lactyl-2-diphospho-5'-guanosine + Diphosphate (R09397, EC 2.7.7.68). Catalysed by 2-phospho-L-lactate/phosphoenolpyruvate guanylyltransferase: cofC (QR300_34405).
(2S)-Lactyl-2-diphospho-5'-guanosine + 7,8-Didemethyl-8-hydroxy-5-deazariboflavin => Coenzyme F420-0. 7,8-Didemethyl-8-hydroxy-5-deazariboflavin + (2S)-Lactyl-2-diphospho-5'-guanosine <=> Coenzyme F420-0 + GMP (R09398, EC 2.7.8.28). Catalysed by LPPG:FO 2-phospho-L-lactate transferase: cofD (QR300_25830).
D-Glyceraldehyde 3-phosphate => (5-Formylfuran-3-yl)methyl phosphate. (5-Formylfuran-3-yl)methyl phosphate + Orthophosphate + 2 H2O <=> 2 D-Glyceraldehyde 3-phosphate (R10935, EC 4.2.3.153). Catalysed by (5-formylfuran-3-yl)methyl phosphate synthase: QR300_41320.
3-Aminopropanal => beta-Alanine. 3-Aminopropanal + NAD+ + H2O <=> beta-Alanine + NADH + H+ (R00904, EC 1.2.1.3). Catalysed by aldehyde dehydrogenase (NAD+): QR300_01000, QR300_23400, QR300_25300, QR300_30350, QR300_41925.
8-Amino-7-(carboxyamino)nonanoate => Dethiobiotin. 8-Amino-7-(carboxyamino)nonanoate + ATP <=> Dethiobiotin + ADP + Orthophosphate (R12934, EC 6.3.3.3). Catalysed by dethiobiotin synthetase: bioD.
D-Ribose 5-phosphate + D-Glyceraldehyde 3-phosphate + L-Glutamine => Pyridoxal phosphate. D-Ribose 5-phosphate + D-Glyceraldehyde 3-phosphate + L-Glutamine <=> Pyridoxal phosphate + L-Glutamate + 3 H2O + Orthophosphate (R10089, EC 4.3.3.6). Catalysed by pyridoxal 5'-phosphate synthase pdxS subunit: pdxS (QR300_08740); pyridoxal 5'-phosphate synthase pdxT subunit: pdxT (QR300_08735).
7,8-Dihydroneopterin 3'-triphosphate => 7,8-Dihydroneopterin. 7,8-Dihydroneopterin 3'-triphosphate + 3 H2O <=> 7,8-Dihydroneopterin + 3 Orthophosphate (R04620, EC 3.1.3.1). Catalysed by alkaline phosphatase D: QR300_06995, QR300_30545, QR300_31565.
Chorismate => 4-Amino-4-deoxychorismate. Chorismate + L-Glutamine <=> 4-Amino-4-deoxychorismate + L-Glutamate (R01716, EC 2.6.1.85). Catalysed by para-aminobenzoate synthetase component II: QR300_21805; para-aminobenzoate synthetase component I: QR300_08870; para-aminobenzoate synthetase: pabB (QR300_04930).
Phylloquinone => Phylloquinol. Phylloquinone + NADH + H+ <=> Phylloquinol + NAD+ (R03816, EC 1.6.5.2). Catalysed by NAD(P)H dehydrogenase (quinone): QR300_20175; NAD(P)H dehydrogenase (quinone): QR300_02510, QR300_33365, wrbA (QR300_41260); NAD(P)H dehydrogenase (quinone): QR300_09860, QR300_11105, QR300_19290.
Heme => Heme O. Heme + H2O + trans,trans-Farnesyl diphosphate <=> Heme O + Diphosphate (R07411, EC 2.5.1.141). Catalysed by heme o synthase: QR300_32255.
Heme O => Heme A. Heme O + H2O + 2 Acceptor <=> Heme A + 2 Reduced acceptor (R07412, EC 1.17.99.9). Catalysed by heme a synthase: QR300_32270.
GTP => 7,8-Dihydroneopterin 3'-triphosphate. GTP + H2O <=> 7,8-Dihydroneopterin 3'-triphosphate + Formate (R00424, EC 3.5.4.16). Catalysed by GTP cyclohydrolase IA: folE (QR300_23485).
4-Methyl-5-(2-phosphooxyethyl)thiazole + 4-Amino-5-hydroxymethyl-2-methylpyrimidine diphosphate => Thiamin monophosphate. 4-Amino-5-hydroxymethyl-2-methylpyrimidine diphosphate + 4-Methyl-5-(2-phosphooxyethyl)thiazole <=> Diphosphate + Thiamin monophosphate (R03223, EC 2.5.1.3). Catalysed by thiamine-phosphate pyrophosphorylase: thiE.
Menaquinone => Menaquinol. Menaquinone + H+ + NADH <=> Menaquinol + NAD+ (R02964, EC 1.6.5.2). Catalysed by NAD(P)H dehydrogenase (quinone): QR300_20175; NAD(P)H dehydrogenase (quinone): QR300_02510, QR300_33365, wrbA; NAD(P)H dehydrogenase (quinone): QR300_09860, QR300_11105, QR300_19290.
NAD+ => NADP+. ATP + NAD+ <=> ADP + NADP+ (R00104, EC 2.7.1.23). Catalysed by NAD+ kinase: QR300_33025, QR300_40130.
Tetrahydrofolate <=> THF-L-glutamate. ATP + Tetrahydrofolate + L-Glutamate <=> ADP + Orthophosphate + THF-L-glutamate (R00942, EC 6.3.2.17). Catalysed by dihydrofolate synthase / folylpolyglutamate synthase: QR300_28320.
Thiamine => 5-(2-Hydroxyethyl)-4-methylthiazole + 4-Amino-5-hydroxymethyl-2-methylpyrimidine. Thiamine + H2O <=> 4-Amino-5-hydroxymethyl-2-methylpyrimidine + 5-(2-Hydroxyethyl)-4-methylthiazole + H+ (R02133, EC 3.5.99.2). Catalysed by thiaminase (transcriptional activator TenA): QR300_01520, QR300_34595.
4-Amino-5-hydroxymethyl-2-methylpyrimidine => 4-Amino-2-methyl-5-(phosphooxymethyl)pyrimidine. ATP + 4-Amino-5-hydroxymethyl-2-methylpyrimidine <=> ADP + 4-Amino-2-methyl-5-(phosphooxymethyl)pyrimidine (R03471, EC 2.7.1.49). Catalysed by hydroxymethylpyrimidine/phosphomethylpyrimidine kinase: thiD.
Enzyme N6-(dihydrolipoyl)lysine <=> Enzyme N6-(lipoyl)lysine. Enzyme N6-(dihydrolipoyl)lysine + NAD+ <=> Enzyme N6-(lipoyl)lysine + NADH + H+ (R07618, EC 1.8.1.4). Catalysed by dihydrolipoyl dehydrogenase: lpdA (QR300_04075), lpdA (QR300_31050).
L-Methionine => S-Adenosyl-L-methionine. Orthophosphate + Diphosphate + S-Adenosyl-L-methionine <=> ATP + L-Methionine + H2O (R00177, EC 2.5.1.6). Catalysed by S-adenosylmethionine synthetase: metK (QR300_08505).
Nicotinamide => Nicotinate. Nicotinamide + H2O <=> Nicotinate + Ammonia (R01268, EC 3.5.1.19). Catalysed by nicotinamidase/pyrazinamidase: QR300_26540.
Nicotinate => Nicotinate D-ribonucleotide. Nicotinate D-ribonucleotide + Diphosphate + ADP + Orthophosphate <=> Nicotinate + 5-Phospho-alpha-D-ribose 1-diphosphate + ATP + H2O + H+ (R01724, EC 6.3.4.21). Catalysed by nicotinate phosphoribosyltransferase: QR300_06390, QR300_26545.
Cob(I)alamin => Cobamide coenzyme. ATP + Cob(I)alamin <=> Triphosphate + Cobamide coenzyme (R01492, EC 2.5.1.17). Catalysed by cob(I)alamin adenosyltransferase: QR300_14865; cob(I)alamin adenosyltransferase: cobO.
3-(4-Hydroxyphenyl)pyruvate => Homogentisate. 3-(4-Hydroxyphenyl)pyruvate + Oxygen <=> Homogentisate + CO2 (R02521, EC 1.13.11.27). Catalysed by 4-hydroxyphenylpyruvate dioxygenase: hppD (QR300_26485).
L-Cysteine => [Enzyme]-S-sulfanylcysteine. [Enzyme]-cysteine + L-Cysteine <=> [Enzyme]-S-sulfanylcysteine + L-Alanine (R07460, EC 2.8.1.7). Catalysed by cysteine desulfurase: QR300_14160, QR300_31135.
Octanoic acid => [Lipoyl-carrier protein E2]-N6-octanoyl-L-lysine. ATP + Octanoic acid + Lipoyl-carrier protein E2 <=> [Lipoyl-carrier protein E2]-N6-octanoyl-L-lysine + AMP + Diphosphate (R12429, EC 6.3.1.20). Catalysed by lipoate---protein ligase: QR300_38820.
THF-polyglutamate <=> THF-polyglutamate. ATP + THF-polyglutamate(n) + L-Glutamate <=> ADP + Orthophosphate + THF-polyglutamate(n+1) (R04241, EC 6.3.2.17). Catalysed by dihydrofolate synthase / folylpolyglutamate synthase: QR300_28320.

## Other genes on the map
folK (QR300_23495): 2-amino-4-hydroxy-6-hydroxymethyldihydropteridine diphosphokinase [K00950; EC 2.7.6.3]

## Modules complete in this genome
Riboflavin biosynthesis, plants and bacteria, GTP => riboflavin/FMN/FAD (M00125)
Adenine ribonucleotide biosynthesis, IMP => ADP,ATP (M00049)
Pyrimidine ribonucleotide biosynthesis, UMP => UDP/UTP,CDP/CTP (M00052)
NAD biosynthesis, aspartate => quinolinate => NAD (M00115)
Glutathione biosynthesis, glutamate => glutathione (M00118)
Coenzyme A biosynthesis, pantothenate => CoA (M00120)
Cobalamin biosynthesis, cobyrinate a,c-diamide => cobalamin (M00122)
Biotin biosynthesis, pimeloyl-ACP/CoA => biotin (M00123)
Siroheme biosynthesis, glutamyl-tRNA => siroheme (M00846)
Lipoic acid biosynthesis, plants and bacteria, octanoyl-ACP => dihydrolipoyl-E2/H (M00881)
Heme biosynthesis, bacteria, glutamyl-tRNA => coproporphyrin III => heme (M00926)
Pyridoxal phosphate biosynthesis, R5P + glyceraldehyde-3P + glutamine => pyridoxal-P (M00916)
Menaquinone biosynthesis, futalosine pathway (M00930)
